One subsystem of 1101_or_mb1_mdr_rdr_dp_mb2_lib_bz_fix (JorgeAEP/JorgeEspejel_MasterThesis), a genome-scale metabolic model of an organism or community that the file does not name: 77 reactions and 3 genes.
The model file names no subsystems; reactions are grouped by the subsystem or pathway that their identifiers have in BiGG, VMH, KEGG or MetaCyc, so a group may be only a fragment of its pathway.

1. 3 Hydroxyacyl ACPCoA Transacylase
   (R)-3-Hydroxytetradecanoyl-[acyl-carrier protein] + CoA <-> Acyl carrier protein + (R)-3-hydroxytetradecanoyl-coa  (cytosol)
   MetaNetX MNXR94872

2. 3 hydroxyacyl Coa dehydratase   3R  3 hydroxytetradecanoyl CoA
   (R)-3-hydroxytetradecanoyl-coa <-> H2O + Trans-Tetradec-2-enoyl-CoA  (cytosol)
   Genes: HAOEBK_05161

3. R hydroxy acyl CoA thioesterase  C140
   (R)-3-hydroxytetradecanoyl-coa + H2O -> 3 Hydroxytetradecanoic acid + CoA + H+  (cytosol)
   Genes: HAOEBK_05697

4. R 3 Hydroxyacid Acyl CoA Synthetase  C140
   3 Hydroxytetradecanoic acid + ATP + CoA -> (R)-3-hydroxytetradecanoyl-coa + AMP + Diphosphate  (cytosol)
   Genes: HAOEBK_02322

5. R 3 Hydroxyacid Acyl CoA Synthetase  C40
   ATP + (R)-3-Hydroxybutanoate + CoA -> (R)-3-Hydroxybutyryl-CoA + AMP + Diphosphate  (cytosol)
   Genes: HAOEBK_02322

6. 3 Hydroxy 4 Acetylthiobutanoyl CoA Hydrolase
   3 Hydroxy 4 acetylthiobutanyl CoA + H2O -> 3 Hydroxy 4 acetylthiobutanoic acid + CoA + H+  (cytosol)
   Genes: HAOEBK_05697

7. 3R  3 Hydroxyacyl CoANADP oxidoreductase
   3 oxo 4Z decenoyl CoA + H+ + NADPH <-> 3 Hydroxy 4Z decenoyl CoA + NADP+  (cytosol)

8. 3 hydroxyacyl Coa dehydratase   R  3 hydroxy  4Z  decenyl CoA
   3 Hydroxy 4Z decenoyl CoA <-> 2 trans 4 cis decadienoyl CoA + H2O  (cytosol)
   Genes: HAOEBK_05161

9. R hydroxy phenyl acyl CoA thioesterase  C101
   3 Hydroxy 4Z decenoyl CoA + H2O -> 3 Hydroxy 4Z decenic acid + CoA + H+  (cytosol)
   Genes: HAOEBK_05697

10. R 3 Hydroxyacid Acyl CoA Synthetase  C101
   3 Hydroxy 4Z decenic acid + ATP + CoA -> 3 Hydroxy 4Z decenoyl CoA + AMP + Diphosphate  (cytosol)
   Genes: HAOEBK_02322

11. R  Hydroxyacyl CoANADP oxidoreductase
   3 Oxophenylnonanoyl CoA + H+ + NADPH <-> 3 Hydroxyphenylnonanoyl CoA + NADP+  (cytosol)

12. 3 hydroxyacyl Coa dehydratase   3R  3 hydroxyphenylnonanoyl CoA
   3 Hydroxyphenylnonanoyl CoA <-> H2O + Phenyl nona 2 enoyl CoA  (cytosol)
   Genes: HAOEBK_05161

13. R hydroxy phenyl acyl CoA thioesterase  Phenyl C90
   3 Hydroxyphenylnonanoyl CoA + H2O -> 3 Hydroxy 9 phenylnonanoic acid + CoA + H+  (cytosol)
   Genes: HAOEBK_05697

14. R 3 Hydroxyacid Acyl CoA Synthetase  Phenyl C90
   3 Hydroxy 9 phenylnonanoic acid + ATP + CoA -> 3 Hydroxyphenylnonanoyl CoA + AMP + Diphosphate  (cytosol)
   Genes: HAOEBK_02322

15. R 3 Hydroxyacid Acyl CoA Synthetase  C100
   3 hydroxydecanoic acid + ATP + CoA -> (R)-Hydroxydecanoyl-CoA + AMP + Diphosphate  (cytosol)
   Genes: HAOEBK_02322

16. 3 hydroxyacyl Coa dehydratase   3R  3 hydroxydecanoyl CoA
   (R)-Hydroxydecanoyl-CoA <-> Trans-Dec-2-enoyl-CoA + H2O  (cytosol)
   Genes: HAOEBK_05161

17. R hydroxy acyl CoA thioesterase  C100
   (R)-Hydroxydecanoyl-CoA + H2O -> 3 hydroxydecanoic acid + CoA + H+  (cytosol)
   Genes: HAOEBK_05697

18. R 3 Hydroxyacid Acyl CoA Synthetase  C120
   3 Hydroxydodecanoic acid + ATP + CoA -> (R)-3-Hydroxydodecanoyl-CoA + AMP + Diphosphate  (cytosol)
   Genes: HAOEBK_02322

19. 3 hydroxyacyl Coa dehydratase   3R  3 hydroxydodecanoyl CoA
   (R)-3-Hydroxydodecanoyl-CoA <-> Trans-Dodec-2-enoyl-CoA + H2O  (cytosol)
   Genes: HAOEBK_05161

20. R hydroxy acyl CoA thioesterase  C120
   (R)-3-Hydroxydodecanoyl-CoA + H2O -> 3 Hydroxydodecanoic acid + CoA + H+  (cytosol)
   Genes: HAOEBK_05697

21. R 3 Hydroxyacid Acyl CoA Synthetase  C121
   3 Hydroxydodecanoic 5 en acid + ATP + CoA -> (R)-Hydroxydodecanoyl-5-en-CoA + AMP + Diphosphate  (cytosol)
   Genes: HAOEBK_02322

22. 3 hydroxyacyl Coa dehydratase   3R  3 hydroxy  5Z  dodedecenyl CoA
   (R)-Hydroxydodecanoyl-5-en-CoA <-> Trans cis dodedeca 2 5 dienoyl CoA + H2O  (cytosol)
   Genes: HAOEBK_05161

23. R hydroxy acyl CoA thioesterase  C121
   (R)-Hydroxydodecanoyl-5-en-CoA + H2O -> 3 Hydroxydodecanoic 5 en acid + CoA + H+  (cytosol)
   Genes: HAOEBK_05697

24. R 3 Hydroxyacid Acyl CoA Synthetase  C121d6
   3 Hydroxydodecanoic 6 en acid + ATP + CoA -> 3 hydroxy 6Z dodedecenyl CoA + AMP + Diphosphate  (cytosol)
   Genes: HAOEBK_02322

25. 3 hydroxyacyl Coa dehydratase   R  3 hydroxy  6Z  dodedecenyl CoA
   3 hydroxy 6Z dodedecenyl CoA <-> Trans cis dodedec 2 6 dienoyl CoA + H2O  (cytosol)
   Genes: HAOEBK_05161

26. R hydroxy acyl CoA thioesterase  C121d6
   3 hydroxy 6Z dodedecenyl CoA + H2O -> 3 Hydroxydodecanoic 6 en acid + CoA + H+  (cytosol)
   Genes: HAOEBK_05697

27. R 3 Hydroxyacid Acyl CoA Synthetase  C141
   3 hydroxy cis myristol 7 en + ATP + CoA -> (R)-3-hydroxy-cis-myristol-7-eoyl-CoA + AMP + Diphosphate  (cytosol)
   Genes: HAOEBK_02322

28. 3 hydroxyacyl Coa dehydratase   3R  3 hydroxy  7Z  tetradecenyl CoA
   (R)-3-hydroxy-cis-myristol-7-eoyl-CoA <-> H2O + Trans cis tetradeca 2 7 dienoyl CoA  (cytosol)
   Genes: HAOEBK_05161

29. R hydroxy acyl CoA thioesterase  C141
   (R)-3-hydroxy-cis-myristol-7-eoyl-CoA + H2O -> 3 hydroxy cis myristol 7 en + CoA + H+  (cytosol)
   Genes: HAOEBK_05697

30. R 3 Hydroxyacid Acyl CoA Synthetase  C141
   3 hydroxy 5Z tetradecenic acid + ATP + CoA -> 3 hydroxy 5Z tetradecenyl CoA + AMP + Diphosphate  (cytosol)
   Genes: HAOEBK_02322

31. 3 hydroxyacyl Coa dehydratase   3R  3 hydroxy  5Z  tetradecenyl CoA
   3 hydroxy 5Z tetradecenyl CoA <-> H2O + Trans cis tetradeca 2 5 dienoyl CoA  (cytosol)
   Genes: HAOEBK_05161

32. R hydroxy acyl CoA thioesterase  C141
   3 hydroxy 5Z tetradecenyl CoA + H2O -> 3 hydroxy 5Z tetradecenic acid + CoA + H+  (cytosol)
   Genes: HAOEBK_05697

33. R 3 Hydroxyacid Acyl CoA Synthetase  C142
   3 hydroxy 5Z 8Z tetradecedienic acid + ATP + CoA -> 3 hydroxy 5Z 8Z tetradecedienyl CoA + AMP + Diphosphate  (cytosol)
   Genes: HAOEBK_02322

34. 3 hydroxyacyl Coa dehydratase   3R  3 hydroxy 5Z 8Z  tetradecedienyl CoA
   3 hydroxy 5Z 8Z tetradecedienyl CoA <-> H2O + Trans cis cis tetradec 2 5 8 trienoyl CoA  (cytosol)
   Genes: HAOEBK_05161

35. R hydroxy acyl CoA thioesterase  C142
   3 hydroxy 5Z 8Z tetradecedienyl CoA + H2O -> 3 hydroxy 5Z 8Z tetradecedienic acid + CoA + H+  (cytosol)
   Genes: HAOEBK_05697

36. R 3 Hydroxyacid Acyl CoA Synthetase  C160
   3 Hydroxyhexadecanoic acid + ATP + CoA -> 3 Hydroxyhexadecanoyl CoA + AMP + Diphosphate  (cytosol)
   Genes: HAOEBK_02322

37. 3 hydroxyacyl Coa dehydratase   3R  3 hydroxyhexadecanoyl CoA
   3 Hydroxyhexadecanoyl CoA <-> H2O + Trans-Hexadec-2-enoyl-CoA  (cytosol)
   Genes: HAOEBK_05161

38. R hydroxy acyl CoA thioesterase  C160
   3 Hydroxyhexadecanoyl CoA + H2O -> 3 Hydroxyhexadecanoic acid + CoA + H+  (cytosol)
   Genes: HAOEBK_05697

39. R 3 Hydroxyacid Acyl CoA Synthetase  C50
   3 Hydroxypentanoic acid + ATP + CoA -> 3 Hydroxpypentoyl CoA + AMP + Diphosphate  (cytosol)
   Genes: HAOEBK_02322

40. 3 hydroxyacyl Coa dehydratase   3R  3 hydroxypentanoyl CoA
   3 Hydroxpypentoyl CoA <-> H2O + Pent-2-enoyl-CoA  (cytosol)
   Genes: HAOEBK_05161

41. R hydroxy acyl CoA thioesterase  C50
   3 Hydroxpypentoyl CoA + H2O -> 3 Hydroxypentanoic acid + CoA + H+  (cytosol)
   Genes: HAOEBK_05697

42. R 3 Hydroxyacid Acyl CoA Synthetase  C60
   3 hydroxyhexanoic acid + ATP + CoA -> (R)-Hydroxyhexanoyl-CoA + AMP + Diphosphate  (cytosol)
   Genes: HAOEBK_02322

43. 3 hydroxyacyl Coa dehydratase   3R  3 hydroxyhexanoyl CoA
   (R)-Hydroxyhexanoyl-CoA <-> H2O + Trans-Hex-2-enoyl-CoA  (cytosol)
   Genes: HAOEBK_05161

44. R hydroxy acyl CoA thioesterase  C60
   (R)-Hydroxyhexanoyl-CoA + H2O -> 3 hydroxyhexanoic acid + CoA + H+  (cytosol)
   Genes: HAOEBK_05697

45. R 3 Hydroxyacid Acyl CoA Synthetase  C70
   3 hydroxyheptanoic acid + ATP + CoA -> 3 Hydroxyheptanoyl CoA + AMP + Diphosphate  (cytosol)
   Genes: HAOEBK_02322

46. 3 hydroxyacyl Coa dehydratase   3R  3 hydroxyheptanoyl CoA
   3 Hydroxyheptanoyl CoA <-> H2O + Hep 2 enoyl CoA  (cytosol)
   Genes: HAOEBK_05161

47. R hydroxy acyl CoA thioesterase  C70
   3 Hydroxyheptanoyl CoA + H2O -> 3 hydroxyheptanoic acid + CoA + H+  (cytosol)
   Genes: HAOEBK_05697

48. R 3 Hydroxyacid Acyl CoA Synthetase  C80
   3 hydroxyoctanoic acid + ATP + CoA -> (R)-Hydroxyoctanoyl-CoA + AMP + Diphosphate  (cytosol)
   Genes: HAOEBK_02322

49. 3 hydroxyacyl Coa dehydratase   3R  3 hydroxyoctanoyl CoA
   (R)-Hydroxyoctanoyl-CoA <-> H2O + Trans-Oct-2-enoyl-CoA  (cytosol)
   Genes: HAOEBK_05161

50. R hydroxy acyl CoA thioesterase  C80
   (R)-Hydroxyoctanoyl-CoA + H2O -> 3 hydroxyoctanoic acid + CoA + H+  (cytosol)
   Genes: HAOEBK_05697

51. R 3 Hydroxyacid Acyl CoA Synthetase  C90
   3 hydroxynonanoic acid + ATP + CoA -> 3 Hydroxynonanoyl CoA + AMP + Diphosphate  (cytosol)
   Genes: HAOEBK_02322

52. 3 hydroxyacyl Coa dehydratase   3R  3 hydroxynonanoyl CoA
   3 Hydroxynonanoyl CoA <-> H2O + Nona 2 enoyl CoA  (cytosol)
   Genes: HAOEBK_05161

53. R hydroxy acyl CoA thioesterase  C90
   3 Hydroxynonanoyl CoA + H2O -> 3 hydroxynonanoic acid + CoA + H+  (cytosol)
   Genes: HAOEBK_05697

54. R 3 Hydroxyacid Acyl CoA Synthetase  Phenyl C100
   3 Hydroxy 10 phenyldecanoic acid + ATP + CoA -> 3 Hydroxyphenyldecanoyl CoA + AMP + Diphosphate  (cytosol)
   Genes: HAOEBK_02322

55. 3 hydroxyacyl Coa dehydratase   3R  3 hydroxyphenyldecanoyl CoA
   3 Hydroxyphenyldecanoyl CoA <-> H2O + Phenyl deca 2 enoyl CoA  (cytosol)
   Genes: HAOEBK_05161

56. R hydroxy phenyl acyl CoA thioesterase  Phenyl C100
   3 Hydroxyphenyldecanoyl CoA + H2O -> 3 Hydroxy 10 phenyldecanoic acid + CoA + H+  (cytosol)
   Genes: HAOEBK_05697

57. R 3 Hydroxyacid Acyl CoA Synthetase  Phenyl C40
   3 Hydroxyphenylbutanoic acid + ATP + CoA -> 3 Hydroxyphenylbutanoyl CoA + AMP + Diphosphate  (cytosol)
   Genes: HAOEBK_02322

58. 3 hydroxyacyl Coa dehydratase   3R  3 hydroxyphenylbutanoyl CoA
   3 Hydroxyphenylbutanoyl CoA <-> H2O + 4 Phenyl but 2 enoyl CoA  (cytosol)
   Genes: HAOEBK_05161

59. R hydroxy phenyl acyl CoA thioesterase  Phenyl C40
   3 Hydroxyphenylbutanoyl CoA + H2O -> 3 Hydroxyphenylbutanoic acid + CoA + H+  (cytosol)
   Genes: HAOEBK_05697

60. R 3 Hydroxyacid Acyl CoA Synthetase  Phenyl C50
   3 Hydroxy 5 phenylpentanoic acic + ATP + CoA -> 3 Hydroxyphenylpentanoyl CoA + AMP + Diphosphate  (cytosol)
   Genes: HAOEBK_02322

61. 3 hydroxyacyl Coa dehydratase   3R  3 hydroxyphenylpentanoyl CoA
   3 Hydroxyphenylpentanoyl CoA <-> H2O + Phenyl pent 2 enoyl CoA  (cytosol)
   Genes: HAOEBK_05161

62. R hydroxy phenyl acyl CoA thioesterase  Phenyl C50
   3 Hydroxyphenylpentanoyl CoA + H2O -> 3 Hydroxy 5 phenylpentanoic acic + CoA + H+  (cytosol)
   Genes: HAOEBK_05697

63. R 3 Hydroxyacid Acyl CoA Synthetase  Phenyl C60
   3 Hydroxy 6 phenylhexanoic acid + ATP + CoA -> 3 Hydroxyphenylhexanoyl CoA + AMP + Diphosphate  (cytosol)
   Genes: HAOEBK_02322

64. 3 hydroxyacyl Coa dehydratase   3R  3 hydroxyphenylhexanoyl CoA
   3 Hydroxyphenylhexanoyl CoA <-> H2O + Phenyl hexa 2 enoyl CoA  (cytosol)
   Genes: HAOEBK_05161

65. R hydroxy phenyl acyl CoA thioesterase  Phenyl C60
   3 Hydroxyphenylhexanoyl CoA + H2O -> 3 Hydroxy 6 phenylhexanoic acid + CoA + H+  (cytosol)
   Genes: HAOEBK_05697

66. R 3 Hydroxyacid Acyl CoA Synthetase  Phenyl C70
   3 Hydroxy 7 phenylheptanoic acid + ATP + CoA -> 3 Hydroxyphenylheptanoyl CoA + AMP + Diphosphate  (cytosol)
   Genes: HAOEBK_02322

67. 3 hydroxyacyl Coa dehydratase   3R  3 hydroxyphenylheptanoyl CoA
   3 Hydroxyphenylheptanoyl CoA <-> H2O + Phenyl hepta 2 enoyl CoA  (cytosol)
   Genes: HAOEBK_05161

68. R hydroxy phenyl acyl CoA thioesterase  Phenyl C70
   3 Hydroxyphenylheptanoyl CoA + H2O -> 3 Hydroxy 7 phenylheptanoic acid + CoA + H+  (cytosol)
   Genes: HAOEBK_05697

69. R 3 Hydroxyacid Acyl CoA Synthetase  Phenyl C80
   3 Hydroxy 8 phenyloctanoic acid + ATP + CoA -> 3 Hydroxyphenyloctanoyl CoA + AMP + Diphosphate  (cytosol)
   Genes: HAOEBK_02322

70. 3 hydroxyacyl Coa dehydratase   3R  3 hydroxyphenyloctanoyl CoA
   3 Hydroxyphenyloctanoyl CoA <-> H2O + Phenyl octa 2 enoyl CoA  (cytosol)
   Genes: HAOEBK_05161

71. R hydroxy phenyl acyl CoA thioesterase  Phenyl C80
   3 Hydroxyphenyloctanoyl CoA + H2O -> 3 Hydroxy 8 phenyloctanoic acid + CoA + H+  (cytosol)
   Genes: HAOEBK_05697

72. R 3 Hydroxyacid Acyl CoA Synthetase  Acetylthio C40
   3 Hydroxy 4 acetylthiobutanoic acid + ATP + CoA -> 3 Hydroxy 4 acetylthiobutanyl CoA + AMP + Diphosphate  (cytosol)
   Genes: HAOEBK_02322

73. 3 hydroxyacyl Coa dehydratase   3R  3 hydroxy 4 acetylthiobutanoyl CoA
   3 Hydroxy 4 acetylthiobutanyl CoA <-> 4 acetylthiobut 2 enoyl CoA + H2O  (cytosol)
   Genes: HAOEBK_05161

74. R hydroxy acetylthio acyl CoA thioesterase  Acetylthio C40
   3 Hydroxy 4 acetylthiobutanyl CoA + H2O -> 3 Hydroxy 4 acetylthiobutanoic acid + CoA + H+  (cytosol)
   Genes: HAOEBK_05697

75. R 3 Hydroxyacid Acyl CoA Synthetase  Acetylthio C60
   3 Hydroxy 6acetylthiohexanoic acid + ATP + CoA -> 3 Hydroxy 6 acetylthiohexanoyl CoA + AMP + Diphosphate  (cytosol)
   Genes: HAOEBK_02322

76. 3 hydroxyacyl Coa dehydratase   3R  3 hydroxy 6 acetylthiohexanoyl CoA
   3 Hydroxy 6 acetylthiohexanoyl CoA <-> 6 acetylthiohex 2 enoyl CoA + H2O  (cytosol)
   Genes: HAOEBK_05161

77. R hydroxy acetylthio acyl CoA thioesterase  Acetylthio C60
   3 Hydroxy 6 acetylthiohexanoyl CoA + H2O -> 3 Hydroxy 6acetylthiohexanoic acid + CoA + H+  (cytosol)
   Genes: HAOEBK_05697

Subsystem: PHAs Metabolism